Fatty acid synthesis in Rikenellaceae nov ERR2221101
Subsystem of AGORA2 Rikenellaceae nov ERR2221101, a genome-scale metabolic model of Rikenellaceae nov ERR2221101, version 2.01. It holds 103 reactions and 9 genes.

reaction | equation | compartment | EC | gene rule | PMID
3OAS2M3: 2-methylpropionyl-ACPmalonyl-[acyl-carrier-protein] C-acyltransferase (decarboxylating) | 2-methylpropionyl-ACP,isobutyryl-ACP + H+ + Malonyl-[acyl-carrier protein] → 4-methyl-3-oxo-pentanoyl-ACP + acyl carrier protein + CO2 | cytosol | 2.3.1.41 | ERR2221101.contigs.RAST.CDS.345 and (ERR2221101.contigs.RAST.CDS.2331 or ERR2221101.contigs.RAST.CDS.2368) | -
3OAR4M5: 4-methyl-3-oxo-pentanoyl-ACPNADP+ oxidoreductase | 4-methyl-3-oxo-pentanoyl-ACP + H+ + NADPH ⇌ 4-methyl-3-hydroxy-pentanoyl-ACP + NADP+ | cytosol | 1.1.1.100 | ERR2221101.contigs.RAST.CDS.1009 or ERR2221101.contigs.RAST.CDS.1273 | -
AACPS7: acyl-[acyl-carrier-protein] synthetase  (n-C12:0) | acyl carrier protein + ATP + laurate → AMP + Dodecanoyl-ACP (n-C12:0ACP) + Diphosphate | cytosol | 6.2.1.20 | - | -
3OAS140: 3-oxoacyl-[acyl-carrier-protein] synthase (n-C14:0) | Dodecanoyl-ACP (n-C12:0ACP) + H+ + Malonyl-[acyl-carrier protein] → 3-Oxotetradecanoyl-[acyl-carrier protein] + acyl carrier protein + CO2 | cytosol | 2.3.1.41 | ERR2221101.contigs.RAST.CDS.345 and (ERR2221101.contigs.RAST.CDS.2368 or ERR2221101.contigs.RAST.CDS.2331) | -
3OAR140: 3-oxoacyl-[acyl-carrier-protein] reductase (n-C14:0) | 3-Oxotetradecanoyl-[acyl-carrier protein] + H+ + NADPH ⇌ (R)-3-Hydroxytetradecanoyl-[acyl-carrier protein] + NADP+ | cytosol | 1.1.1.100 | ERR2221101.contigs.RAST.CDS.1273 or ERR2221101.contigs.RAST.CDS.1009 | -
3OAS3M4: 3-methylbutanoyl-ACPmalonyl-[acyl-carrier-protein] C-acyltransferase (decarboxylating) | 3-methylbutanoyl-ACP,isovaleryl-ACP + H+ + Malonyl-[acyl-carrier protein] → 5-methyl-3-oxo-hexanoyl-ACP + acyl carrier protein + CO2 | cytosol | 2.3.1.41 | ERR2221101.contigs.RAST.CDS.345 and (ERR2221101.contigs.RAST.CDS.2331 or ERR2221101.contigs.RAST.CDS.2368) | -
3OAR5M6: 5-methyl-3-oxo-hexanoyl-ACPNADP+ oxidoreductase | 5-methyl-3-oxo-hexanoyl-ACP + H+ + NADPH ⇌ 5-methyl-3-hydroxy-hexanoyl-ACP + NADP+ | cytosol | 1.1.1.100 | ERR2221101.contigs.RAST.CDS.1009 or ERR2221101.contigs.RAST.CDS.1273 | -
3HAD5M6: 5-methyl-3-hydroxy-hexanoyl-ACP hydro-lyase | 5-methyl-3-hydroxy-hexanoyl-ACP → 5-methyl-trans-hex-2-enoyl-ACP + H2O | cytosol | 4.2.1.59 | - | -
EAR5M6x: 5-methyl-trans-hex-2-enoyl-ACPNAD+ oxidoreductase (A-specific) | 5-methyl-trans-hex-2-enoyl-ACP + H+ + NADH → 5-methyl-hexanoyl-ACP + NAD+ | cytosol | 1.3.1.9 | ERR2221101.contigs.RAST.CDS.1640 | -
3OAS5M6: 5-methyl-hexanoyl-ACPmalonyl-[acyl-carrier-protein] C-acyltransferase (decarboxylating) | 5-methyl-hexanoyl-ACP + H+ + Malonyl-[acyl-carrier protein] → 7-methyl-3-oxo-octanoyl-ACP + acyl carrier protein + CO2 | cytosol | 2.3.1.41 | (ERR2221101.contigs.RAST.CDS.2368 or ERR2221101.contigs.RAST.CDS.2331) and ERR2221101.contigs.RAST.CDS.345 | -
3OAR7M8: 7-methyl-3-oxo-octanoyl-ACPNADP+ oxidoreductase | 7-methyl-3-oxo-octanoyl-ACP + H+ + NADPH ⇌ 7-methyl-3-hydroxy-octanoyl-ACP + NADP+ | cytosol | 1.1.1.100 | ERR2221101.contigs.RAST.CDS.1273 or ERR2221101.contigs.RAST.CDS.1009 | -
3HAD7M8: 7-methyl-3-hydroxy-octanoyl-ACP hydro-lyase | 7-methyl-3-hydroxy-octanoyl-ACP → 7-methyl-trans-oct-2-enoyl-ACP + H2O | cytosol | 4.2.1.59 | - | -
EAR7M8x: 7-methyl-trans-oct-2-enoyl-ACPNAD+ oxidoreductase (A-specific) | 7-methyl-trans-oct-2-enoyl-ACP + H+ + NADH → 7-methyl-octanoyl-ACP + NAD+ | cytosol | 1.3.1.9 | ERR2221101.contigs.RAST.CDS.1640 | -
3OAS7M8: 7-methyl-octanoyl-ACPmalonyl-[acyl-carrier-protein] C-acyltransferase (decarboxylating) | 7-methyl-octanoyl-ACP + H+ + Malonyl-[acyl-carrier protein] → 9-methyl-3-oxo-decanoyl-ACP + acyl carrier protein + CO2 | cytosol | 2.3.1.41 | (ERR2221101.contigs.RAST.CDS.2368 or ERR2221101.contigs.RAST.CDS.2331) and ERR2221101.contigs.RAST.CDS.345 | -
3OAR9M10: 9-methyl-3-oxo-decanoyl-ACPNADP+ oxidoreductase | 9-methyl-3-oxo-decanoyl-ACP + H+ + NADPH ⇌ 9-methyl-3-hydroxy-decanoyl-ACP + NADP+ | cytosol | 1.1.1.100 | ERR2221101.contigs.RAST.CDS.1273 or ERR2221101.contigs.RAST.CDS.1009 | -
3HAD9M10: 9-methyl-3-hydroxy-decanoyl-ACP hydro-lyase | 9-methyl-3-hydroxy-decanoyl-ACP → 9-methyl-trans-dec-2-enoyl-ACP + H2O | cytosol | 4.2.1.59 | - | -
EAR9M10x: 9-methyl-trans-dec-2-enoyl-ACPNAD+ oxidoreductase (A-specific) | 9-methyl-trans-dec-2-enoyl-ACP + H+ + NADH → 9-methyl-decanoyl-ACP + NAD+ | cytosol | 1.3.1.9 | ERR2221101.contigs.RAST.CDS.1640 | -
3OAS9M10: 9-methyl-decanoyl-ACPmalonyl-[acyl-carrier-protein] C-acyltransferase (decarboxylating) | 9-methyl-decanoyl-ACP + H+ + Malonyl-[acyl-carrier protein] → 11-methyl-3-oxo-dodecanoyl-ACP + acyl carrier protein + CO2 | cytosol | 2.3.1.41 | ERR2221101.contigs.RAST.CDS.345 and (ERR2221101.contigs.RAST.CDS.2331 or ERR2221101.contigs.RAST.CDS.2368) | -
3OAR11M12: 11-methyl-3-oxo-dodecanoyl-ACPNADP+ oxidoreductase | 11-methyl-3-oxo-dodecanoyl-ACP + H+ + NADPH ⇌ 11-methyl-3-hydroxy-dodecanoyl-ACP + NADP+ | cytosol | 1.1.1.100 | ERR2221101.contigs.RAST.CDS.1273 or ERR2221101.contigs.RAST.CDS.1009 | -
3HAD11M12: 11-methyl-3-hydroxy-dodecanoyl-ACP hydro-lyase | 11-methyl-3-hydroxy-dodecanoyl-ACP → 11-methyl-trans-dodec-2-enoyl-ACP + H2O | cytosol | 4.2.1.59 | - | -
EAR11M12x: 11-methyl-trans-dodec-2-enoyl-ACPNAD+ oxidoreductase (A-specific) | 11-methyl-trans-dodec-2-enoyl-ACP + H+ + NADH → 11-methyl-dodecanoyl-ACP + NAD+ | cytosol | 1.3.1.9 | ERR2221101.contigs.RAST.CDS.1640 | -
3OAS11M12: 11-methyl-dodecanoyl-ACPmalonyl-[acyl-carrier-protein] C-acyltransferase (decarboxylating) | 11-methyl-dodecanoyl-ACP + H+ + Malonyl-[acyl-carrier protein] → 13-methyl-3-oxo-tetra-decanoyl-ACP + acyl carrier protein + CO2 | cytosol | 2.3.1.41 | (ERR2221101.contigs.RAST.CDS.2331 or ERR2221101.contigs.RAST.CDS.2368) and ERR2221101.contigs.RAST.CDS.345 | -
3OAR13M14: 13-methyl-3-oxo-tetra-decanoyl-ACPNADP+ oxidoreductase | 13-methyl-3-oxo-tetra-decanoyl-ACP + H+ + NADPH ⇌ 13-methyl-3-hydroxy-tetra-decanoyl-ACP + NADP+ | cytosol | 1.1.1.100 | ERR2221101.contigs.RAST.CDS.1009 or ERR2221101.contigs.RAST.CDS.1273 | -
3HAD13M14: 13-methyl-3-hydroxy-tetra-decanoyl-ACP hydro-lyase | 13-methyl-3-hydroxy-tetra-decanoyl-ACP → 13-methyl-trans-tetra-dec-2-enoyl-ACP + H2O | cytosol | 4.2.1.59 | - | -
EAR13M14x: 13-methyl-trans-tetra-dec-2-enoyl-ACPNAD+ oxidoreductase (A-specific) | 13-methyl-trans-tetra-dec-2-enoyl-ACP + H+ + NADH → 13-methyl-tetra-decanoyl-ACP + NAD+ | cytosol | 1.3.1.9 | ERR2221101.contigs.RAST.CDS.1640 | -
3OAS13M14: 13-methyl-tetra-decanoyl-ACPmalonyl-[acyl-carrier-protein] C-acyltransferase (decarboxylating) | 13-methyl-tetra-decanoyl-ACP + H+ + Malonyl-[acyl-carrier protein] → 15-methyl-3-oxo-hexa-decanoyl-ACP + acyl carrier protein + CO2 | cytosol | 2.3.1.41 | ERR2221101.contigs.RAST.CDS.345 and (ERR2221101.contigs.RAST.CDS.2331 or ERR2221101.contigs.RAST.CDS.2368) | -
3OAR15M16: 15-methyl-3-oxo-hexa-decanoyl-ACPNADP+ oxidoreductase | 15-methyl-3-oxo-hexa-decanoyl-ACP + H+ + NADPH ⇌ 15-methyl-3-hydroxy-hexa-decanoyl-ACP + NADP+ | cytosol | 1.1.1.100 | ERR2221101.contigs.RAST.CDS.1009 or ERR2221101.contigs.RAST.CDS.1273 | -
3HAD15M16: 15-methyl-3-hydroxy-hexa-decanoyl-ACP hydro-lyase | 15-methyl-3-hydroxy-hexa-decanoyl-ACP → 15-methyl-trans-hexa-dec-2-enoyl-ACP + H2O | cytosol | 4.2.1.59 | - | -
EAR15M16x: 15-methyl-trans-hexa-dec-2-enoyl-ACPNAD+ oxidoreductase (A-specific) | 15-methyl-trans-hexa-dec-2-enoyl-ACP + H+ + NADH → 15-methyl-hexa-decanoyl-ACP + NAD+ | cytosol | 1.3.1.9 | ERR2221101.contigs.RAST.CDS.1640 | -
3OAS4M3O6: 4-methyl-3-oxo-hexanoyl-ACPmalonyl-[acyl-carrier-protein] C-acyltransferase (decarboxylating) | 2-methylbutanoyl-ACP,2-methylbutyryl-ACP + H+ + Malonyl-[acyl-carrier protein] → 4-methyl-3-oxo-hexanoyl-ACP + acyl carrier protein + CO2 | cytosol | 2.3.1.41 | (ERR2221101.contigs.RAST.CDS.2331 or ERR2221101.contigs.RAST.CDS.2368) and ERR2221101.contigs.RAST.CDS.345 | -
3OAR4M6: 4-methyl-3-oxo-hexanoyl-ACPNADP+ oxidoreductase | 4-methyl-3-oxo-hexanoyl-ACP + H+ + NADPH ⇌ 4-methyl-3-hydroxy-hexanoyl-ACP + NADP+ | cytosol | 1.1.1.100 | ERR2221101.contigs.RAST.CDS.1009 or ERR2221101.contigs.RAST.CDS.1273 | -
3HAD4M6: 4-methyl-3-hydroxy-hexanoyl-ACP hydro-lyase | 4-methyl-3-hydroxy-hexanoyl-ACP → 4-methyl-trans-hex-2-enoyl-ACP + H2O | cytosol | 4.2.1.59 | - | -
EAR4M6x: 4-methyl-trans-hex-2-enoyl-ACPNAD+ oxidoreductase (A-specific) | 4-methyl-trans-hex-2-enoyl-ACP + H+ + NADH → 4-methyl-hexanoyl-ACP + NAD+ | cytosol | 1.3.1.9 | ERR2221101.contigs.RAST.CDS.1640 | -
3OAS4M6: 4-methyl-hexanoyl-ACPmalonyl-[acyl-carrier-protein] C-acyltransferase (decarboxylating) | 4-methyl-hexanoyl-ACP + H+ + Malonyl-[acyl-carrier protein] → 6-methyl-3-oxo-octanoyl-ACP + acyl carrier protein + CO2 | cytosol | 2.3.1.41 | ERR2221101.contigs.RAST.CDS.345 and (ERR2221101.contigs.RAST.CDS.2368 or ERR2221101.contigs.RAST.CDS.2331) | -
3OAR6M8: 6-methyl-3-oxo-octanoyl-ACPNADP+ oxidoreductase | 6-methyl-3-oxo-octanoyl-ACP + H+ + NADPH ⇌ 6-methyl-3-hydroxy-octanoyl-ACP + NADP+ | cytosol | 1.1.1.100 | ERR2221101.contigs.RAST.CDS.1273 or ERR2221101.contigs.RAST.CDS.1009 | -
3HAD6M8: 6-methyl-3-hydroxy-octanoyl-ACP hydro-lyase | 6-methyl-3-hydroxy-octanoyl-ACP → 6-methyl-trans-oct-2-enoyl-ACP + H2O | cytosol | 4.2.1.59 | - | -
EAR6M8x: 6-methyl-trans-oct-2-enoyl-ACPNAD+ oxidoreductase (A-specific) | 6-methyl-trans-oct-2-enoyl-ACP + H+ + NADH → 6-methyl-octanoyl-ACP + NAD+ | cytosol | 1.3.1.9 | ERR2221101.contigs.RAST.CDS.1640 | -
3OAS6M8: 6-methyl-octanoyl-ACPmalonyl-[acyl-carrier-protein] C-acyltransferase (decarboxylating) | 6-methyl-octanoyl-ACP + H+ + Malonyl-[acyl-carrier protein] → 8-methyl-3-oxo-decanoyl-ACP + acyl carrier protein + CO2 | cytosol | 2.3.1.41 | ERR2221101.contigs.RAST.CDS.345 and (ERR2221101.contigs.RAST.CDS.2368 or ERR2221101.contigs.RAST.CDS.2331) | -
3OAR8M10: 8-methyl-3-oxo-decanoyl-ACPNADP+ oxidoreductase | 8-methyl-3-oxo-decanoyl-ACP + H+ + NADPH ⇌ 8-methyl-3-hydroxy-decanoyl-ACP + NADP+ | cytosol | 1.1.1.100 | ERR2221101.contigs.RAST.CDS.1009 or ERR2221101.contigs.RAST.CDS.1273 | -
3HAD8M10: 8-methyl-3-hydroxy-decanoyl-ACP hydro-lyase | 8-methyl-3-hydroxy-decanoyl-ACP → 8-methyl-trans-dec-2-enoyl-ACP + H2O | cytosol | 4.2.1.59 | - | -
EAR8M10x: 8-methyl-trans-dec-2-enoyl-ACPNAD+ oxidoreductase (A-specific) | 8-methyl-trans-dec-2-enoyl-ACP + H+ + NADH → 8-methyl-decanoyl-ACP + NAD+ | cytosol | 1.3.1.9 | ERR2221101.contigs.RAST.CDS.1640 | -
3OAS8M10: 8-methyl-decanoyl-ACPmalonyl-[acyl-carrier-protein] C-acyltransferase (decarboxylating) | 8-methyl-decanoyl-ACP + H+ + Malonyl-[acyl-carrier protein] → 10-methyl-3-oxo-dodecanoyl-ACP + acyl carrier protein + CO2 | cytosol | 2.3.1.41 | ERR2221101.contigs.RAST.CDS.345 and (ERR2221101.contigs.RAST.CDS.2331 or ERR2221101.contigs.RAST.CDS.2368) | -
3OAR10M12: 10-methyl-3-oxo-dodecanoyl-ACPNADP+ oxidoreductase | 10-methyl-3-oxo-dodecanoyl-ACP + H+ + NADPH ⇌ 10-methyl-3-hydroxy-dodecanoyl-ACP + NADP+ | cytosol | 1.1.1.100 | ERR2221101.contigs.RAST.CDS.1273 or ERR2221101.contigs.RAST.CDS.1009 | -
3HAD10M12: 10-methyl-3-hydroxy-dodecanoyl-ACP hydro-lyase | 10-methyl-3-hydroxy-dodecanoyl-ACP → 10-methyl-trans-dodec-2-enoyl-ACP + H2O | cytosol | 4.2.1.59 | - | -
EAR10M12x: 10-methyl-trans-dodec-2-enoyl-ACPNAD+ oxidoreductase (A-specific) | 10-methyl-trans-dodec-2-enoyl-ACP + H+ + NADH → 10-methyl-dodecanoyl-ACP + NAD+ | cytosol | 1.3.1.9 | ERR2221101.contigs.RAST.CDS.1640 | -
3OAS10M12: 10-methyl-dodecanoyl-ACPmalonyl-[acyl-carrier-protein] C-acyltransferase (decarboxylating) | 10-methyl-dodecanoyl-ACP + H+ + Malonyl-[acyl-carrier protein] → 12-methyl-3-oxo-tetra-decanoyl-ACP + acyl carrier protein + CO2 | cytosol | 2.3.1.41 | (ERR2221101.contigs.RAST.CDS.2331 or ERR2221101.contigs.RAST.CDS.2368) and ERR2221101.contigs.RAST.CDS.345 | -
3OAR12M14: 12-methyl-3-oxo-tetra-decanoyl-ACPNADP+ oxidoreductase | 12-methyl-3-oxo-tetra-decanoyl-ACP + H+ + NADPH ⇌ 12-methyl-3-hydroxy-tetra-decanoyl-ACP + NADP+ | cytosol | 1.1.1.100 | ERR2221101.contigs.RAST.CDS.1009 or ERR2221101.contigs.RAST.CDS.1273 | -
3HAD12M14: 12-methyl-3-hydroxy-tetra-decanoyl-ACP hydro-lyase | 12-methyl-3-hydroxy-tetra-decanoyl-ACP → 12-methyl-trans-tetra-dec-2-enoyl-ACP + H2O | cytosol | 4.2.1.59 | - | -
EAR12M14x: 12-methyl-trans-tetra-dec-2-enoyl-ACPNAD+ oxidoreductase (A-specific) | 12-methyl-trans-tetra-dec-2-enoyl-ACP + H+ + NADH → 12-methyl-tetra-decanoyl-ACP + NAD+ | cytosol | 1.3.1.9 | ERR2221101.contigs.RAST.CDS.1640 | -
3OAS12M14: 12-methyl-tetra-decanoyl-ACPmalonyl-[acyl-carrier-protein] C-acyltransferase (decarboxylating) | 12-methyl-tetra-decanoyl-ACP + H+ + Malonyl-[acyl-carrier protein] → 14-methyl-3-oxo-hexa-decanoyl-ACP + acyl carrier protein + CO2 | cytosol | 2.3.1.41 | ERR2221101.contigs.RAST.CDS.345 and (ERR2221101.contigs.RAST.CDS.2331 or ERR2221101.contigs.RAST.CDS.2368) | -
3OAR14M16: 14-methyl-3-oxo-hexa-decanoyl-ACPNADP+ oxidoreductase | 14-methyl-3-oxo-hexa-decanoyl-ACP + H+ + NADPH ⇌ 14-methyl-3-hydroxy-hexa-decanoyl-ACP + NADP+ | cytosol | 1.1.1.100 | ERR2221101.contigs.RAST.CDS.1009 or ERR2221101.contigs.RAST.CDS.1273 | -
3HAD14M16: 14-methyl-3-hydroxy-hexa-decanoyl-ACP hydro-lyase | 14-methyl-3-hydroxy-hexa-decanoyl-ACP → 14-methyl-trans-hexa-dec-2-enoyl-ACP + H2O | cytosol | 4.2.1.59 | - | -
EAR14M16x: 14-methyl-trans-hexa-dec-2-enoyl-ACPNAD+ oxidoreductase (A-specific) | 14-methyl-trans-hexa-dec-2-enoyl-ACP + H+ + NADH → 14-methyl-hexa-decanoyl-ACP + NAD+ | cytosol | 1.3.1.9 | ERR2221101.contigs.RAST.CDS.1640 | -
EAR100x: enoyl-[acyl-carrier-protein] reductase (NADH) (n-C10:0) | H+ + NADH + trans-Dec-2-enoyl-[acyl-carrier protein] → Decanoyl-ACP (n-C10:0ACP) + NAD+ | cytosol | 1.3.1.9 | ERR2221101.contigs.RAST.CDS.1640 | -
3OAS120: 3-oxoacyl-[acyl-carrier-protein] synthase (n-C12:0) | Decanoyl-ACP (n-C10:0ACP) + H+ + Malonyl-[acyl-carrier protein] → 3-Oxododecanoyl-[acyl-carrier protein] + acyl carrier protein + CO2 | cytosol | 2.3.1.41 | (ERR2221101.contigs.RAST.CDS.2368 or ERR2221101.contigs.RAST.CDS.2331) and ERR2221101.contigs.RAST.CDS.345 | -
3OAR120: 3-oxoacyl-[acyl-carrier-protein] reductase (n-C12:0) | 3-Oxododecanoyl-[acyl-carrier protein] + H+ + NADPH ⇌ (R)-3-Hydroxydodecanoyl-[acyl-carrier protein] + NADP+ | cytosol | 1.1.1.100 | ERR2221101.contigs.RAST.CDS.1273 or ERR2221101.contigs.RAST.CDS.1009 | -
EAR10M11x: 10-methyl-trans-undec-2-enoyl-ACPNAD+ oxidoreductase (A-specific) | 10-methyl-trans-undec-2-enoyl-ACP + H+ + NADH → 10-methyl-undecanoyl-ACP + NAD+ | cytosol | 1.3.1.9 | ERR2221101.contigs.RAST.CDS.1640 | -
3OAS10M11: 10-methyl-undecanoyl-ACPmalonyl-[acyl-carrier-protein] C-acyltransferase (decarboxylating) | 10-methyl-undecanoyl-ACP + H+ + Malonyl-[acyl-carrier protein] → 12-methyl-3-oxo-tridecanoyl-ACP + acyl carrier protein + CO2 | cytosol | 2.3.1.41 | (ERR2221101.contigs.RAST.CDS.2368 or ERR2221101.contigs.RAST.CDS.2331) and ERR2221101.contigs.RAST.CDS.345 | -
3OAR12M13: 12-methyl-3-oxo-tridecanoyl-ACPNADP+ oxidoreductase | 12-methyl-3-oxo-tridecanoyl-ACP + H+ + NADPH ⇌ 12-methyl-3-hydroxy-tridecanoyl-ACP + NADP+ | cytosol | 1.1.1.100 | ERR2221101.contigs.RAST.CDS.1273 or ERR2221101.contigs.RAST.CDS.1009 | -
EAR120x: enoyl-[acyl-carrier-protein] reductase (NADH) (n-C12:0) | H+ + NADH + trans-Dodec-2-enoyl-[acyl-carrier protein] → Dodecanoyl-ACP (n-C12:0ACP) + NAD+ | cytosol | 1.3.1.9 | ERR2221101.contigs.RAST.CDS.1640 | -
EAR12M13x: 12-methyl-trans-tridec-2-enoyl-ACPNAD+ oxidoreductase (A-specific) | 12-methyl-trans-tridec-2-enoyl-ACP + H+ + NADH → 12-methyl-tridecanoyl-ACP + NAD+ | cytosol | 1.3.1.9 | ERR2221101.contigs.RAST.CDS.1640 | -
3OAS12M13: 12-methyl-tridecanoyl-ACPmalonyl-[acyl-carrier-protein] C-acyltransferase (decarboxylating) | 12-methyl-tridecanoyl-ACP + H+ + Malonyl-[acyl-carrier protein] → 14-methyl-3-oxo-pentadecanoyl-ACP + acyl carrier protein + CO2 | cytosol | 2.3.1.41 | ERR2221101.contigs.RAST.CDS.345 and (ERR2221101.contigs.RAST.CDS.2368 or ERR2221101.contigs.RAST.CDS.2331) | -
3OAR14M15: 14-methyl-3-oxo-pentadecanoyl-ACPNADP+ oxidoreductase | 14-methyl-3-oxo-pentadecanoyl-ACP + H+ + NADPH ⇌ 14-methyl-3-hydroxy-pentadecanoyl-ACP + NADP+ | cytosol | 1.1.1.100 | ERR2221101.contigs.RAST.CDS.1009 or ERR2221101.contigs.RAST.CDS.1273 | -
EAR140x: enoyl-[acyl-carrier-protein] reductase (NADH) (n-C14:0) | H+ + NADH + trans-Tetradec-2-enoyl-[acyl-carrier protein] → Myristoyl-ACP (n-C14:0ACP) + NAD+ | cytosol | 1.3.1.9 | ERR2221101.contigs.RAST.CDS.1640 | -
3OAS160: 3-oxoacyl-[acyl-carrier-protein] synthase (n-C16:0) | H+ + Malonyl-[acyl-carrier protein] + Myristoyl-ACP (n-C14:0ACP) → 3-Oxohexadecanoyl-[acyl-carrier protein] + acyl carrier protein + CO2 | cytosol | 2.3.1.41 | ERR2221101.contigs.RAST.CDS.345 and (ERR2221101.contigs.RAST.CDS.2368 or ERR2221101.contigs.RAST.CDS.2331) | -
3OAR160: 3-oxoacyl-[acyl-carrier-protein] reductase (n-C16:0) | 3-Oxohexadecanoyl-[acyl-carrier protein] + H+ + NADPH ⇌ R-3-hydroxypalmitoyl-[acyl-carrier protein] + NADP+ | cytosol | 1.1.1.100 | ERR2221101.contigs.RAST.CDS.1273 or ERR2221101.contigs.RAST.CDS.1009 | -
EAR14M15x: 14-methyl-trans-pentadec-2-enoyl-ACPNAD+ oxidoreductase (A-specific) | 14-methyl-trans-pentadec-2-enoyl-ACP + H+ + NADH → 14-methyl-pentadecanoyl-ACP + NAD+ | cytosol | 1.3.1.9 | ERR2221101.contigs.RAST.CDS.1640 | -
EAR160x: enoyl-[acyl-carrier-protein] reductase (NADH) (n-C16:0) | H+ + NADH + trans-Hexadec-2-enoyl-[acyl-carrier protein] → NAD+ + Palmitoyl-ACP (n-C16:0ACP) | cytosol | 1.3.1.9 | ERR2221101.contigs.RAST.CDS.1640 | -
3OAS180: 3-oxoacyl-[acyl-carrier-protein] synthase (n-C18:0) | H+ + Malonyl-[acyl-carrier protein] + Palmitoyl-ACP (n-C16:0ACP) → 3-Oxooctadecanoyl-[acyl-carrier protein] + acyl carrier protein + CO2 | cytosol | 2.3.1.41 | (ERR2221101.contigs.RAST.CDS.2331 or ERR2221101.contigs.RAST.CDS.2368) and ERR2221101.contigs.RAST.CDS.345 | -
3OAR180: 3-oxoacyl-[acyl-carrier-protein] reductase (n-C18:0) | 3-Oxooctadecanoyl-[acyl-carrier protein] + H+ + NADPH ⇌ (R)-3-Hydroxyoctadecanoyl-[acyl-carrier protein] + NADP+ | cytosol | 1.1.1.100 | ERR2221101.contigs.RAST.CDS.1273 or ERR2221101.contigs.RAST.CDS.1009 | -
EAR180x: enoyl-[acyl-carrier-protein] reductase (NADH) (n-C18:0) | H+ + NADH + trans-octadec-2-enoyl-[acyl-carrier protein] → NAD+ + Octadecanoyl-ACP (n-C18:0ACP) | cytosol | 1.3.1.9 | ERR2221101.contigs.RAST.CDS.1640 | -
EAR40x: enoyl-[acyl-carrier-protein] reductase (NADH) (n-C4:0) | But-2-enoyl-[acyl-carrier protein] + H+ + NADH → Butyryl-ACP (n-C4:0ACP) + NAD+ | cytosol | 1.3.1.9 | ERR2221101.contigs.RAST.CDS.1640 | -
3OAS60: 3-oxoacyl-[acyl-carrier-protein] synthase (n-C6:0) | Butyryl-ACP (n-C4:0ACP) + H+ + Malonyl-[acyl-carrier protein] → 3-Oxohexanoyl-[acyl-carrier protein] + acyl carrier protein + CO2 | cytosol | 2.3.1.41 | ERR2221101.contigs.RAST.CDS.345 and (ERR2221101.contigs.RAST.CDS.2368 or ERR2221101.contigs.RAST.CDS.2331) | -
3OAR60: 3-oxoacyl-[acyl-carrier-protein] reductase (n-C6:0) | 3-Oxohexanoyl-[acyl-carrier protein] + H+ + NADPH ⇌ (R)-3-Hydroxyhexanoyl-[acyl-carrier protein] + NADP+ | cytosol | 1.1.1.100 | ERR2221101.contigs.RAST.CDS.1273 or ERR2221101.contigs.RAST.CDS.1009 | -
EAR4M5x: 4-methyl-trans-pent-2-enoyl-ACPNAD+ oxidoreductase (A-specific) | 4-methyl-trans-pent-2-enoyl-ACP + H+ + NADH → 4-methyl-pentanoyl-ACP + NAD+ | cytosol | 1.3.1.9 | ERR2221101.contigs.RAST.CDS.1640 | -
3OAS4M5: 4-methyl-pentanoyl-ACPmalonyl-[acyl-carrier-protein] C-acyltransferase (decarboxylating) | 4-methyl-pentanoyl-ACP + H+ + Malonyl-[acyl-carrier protein] → 6-methyl-3-oxo-heptanoyl-ACP + acyl carrier protein + CO2 | cytosol | 2.3.1.41 | (ERR2221101.contigs.RAST.CDS.2368 or ERR2221101.contigs.RAST.CDS.2331) and ERR2221101.contigs.RAST.CDS.345 | -
3OAR6M7: 6-methyl-3-oxo-heptanoyl-ACPNADP+ oxidoreductase | 6-methyl-3-oxo-heptanoyl-ACP + H+ + NADPH ⇌ 6-methyl-3-hydroxy-heptanoyl-ACP + NADP+ | cytosol | 1.1.1.100 | ERR2221101.contigs.RAST.CDS.1273 or ERR2221101.contigs.RAST.CDS.1009 | -
EAR60x: enoyl-[acyl-carrier-protein] reductase (NADH) (n-C6:0) | H+ + NADH + trans-Hex-2-enoyl-[acyl-carrier protein] → Hexanoyl-ACP (n-C6:0ACP) + NAD+ | cytosol | 1.3.1.9 | ERR2221101.contigs.RAST.CDS.1640 | -
3OAS80: 3-oxoacyl-[acyl-carrier-protein] synthase (n-C8:0) | H+ + Hexanoyl-ACP (n-C6:0ACP) + Malonyl-[acyl-carrier protein] → 3-Oxooctanoyl-[acyl-carrier protein] + acyl carrier protein + CO2 | cytosol | 2.3.1.41 | ERR2221101.contigs.RAST.CDS.345 and (ERR2221101.contigs.RAST.CDS.2368 or ERR2221101.contigs.RAST.CDS.2331) | -
3OAR80: 3-oxoacyl-[acyl-carrier-protein] reductase (n-C8:0) | 3-Oxooctanoyl-[acyl-carrier protein] + H+ + NADPH ⇌ (R)-3-Hydroxyoctanoyl-[acyl-carrier protein] + NADP+ | cytosol | 1.1.1.100 | ERR2221101.contigs.RAST.CDS.1273 or ERR2221101.contigs.RAST.CDS.1009 | -
EAR6M7x: 6-methyl-trans-hept-2-enoyl-ACPNAD+ oxidoreductase (A-specific) | 6-methyl-trans-hept-2-enoyl-ACP + H+ + NADH → 6-methyl-heptanoyl-ACP + NAD+ | cytosol | 1.3.1.9 | ERR2221101.contigs.RAST.CDS.1640 | -
3OAS6M7: 6-methyl-heptanoyl-ACPmalonyl-[acyl-carrier-protein] C-acyltransferase (decarboxylating) | 6-methyl-heptanoyl-ACP + H+ + Malonyl-[acyl-carrier protein] → 8-methyl-3-oxo-nonanoyl-ACP + acyl carrier protein + CO2 | cytosol | 2.3.1.41 | ERR2221101.contigs.RAST.CDS.345 and (ERR2221101.contigs.RAST.CDS.2331 or ERR2221101.contigs.RAST.CDS.2368) | -
3OAR8M9: 8-methyl-3-oxo-nonanoyl-ACPNADP+ oxidoreductase | 8-methyl-3-oxo-nonanoyl-ACP + H+ + NADPH ⇌ 8-methyl-3-hydroxy-nonanoyl-ACP + NADP+ | cytosol | 1.1.1.100 | ERR2221101.contigs.RAST.CDS.1273 or ERR2221101.contigs.RAST.CDS.1009 | -
EAR80x: enoyl-[acyl-carrier-protein] reductase (NADH) (n-C8:0) | H+ + NADH + trans-Oct-2-enoyl-[acyl-carrier protein] → NAD+ + Octanoyl-ACP (n-C8:0ACP) | cytosol | 1.3.1.9 | ERR2221101.contigs.RAST.CDS.1640 | -
3OAS100: 3-oxoacyl-[acyl-carrier-protein] synthase (n-C10:0) | H+ + Malonyl-[acyl-carrier protein] + Octanoyl-ACP (n-C8:0ACP) → 3-Oxodecanoyl-[acyl-carrier protein] + acyl carrier protein + CO2 | cytosol | 2.3.1.41 | (ERR2221101.contigs.RAST.CDS.2368 or ERR2221101.contigs.RAST.CDS.2331) and ERR2221101.contigs.RAST.CDS.345 | -
3OAR100: 3-oxoacyl-[acyl-carrier-protein] reductase (n-C10:0) | 3-Oxodecanoyl-[acyl-carrier protein] + H+ + NADPH ⇌ (R)-3-Hydroxydecanoyl-[acyl-carrier protein] + NADP+ | cytosol | 1.1.1.100 | ERR2221101.contigs.RAST.CDS.1273 or ERR2221101.contigs.RAST.CDS.1009 | -
EAR8M9x: 8-methyl-trans-non-2-enoyl-ACPNAD+ oxidoreductase (A-specific) | 8-methyl-trans-non-2-enoyl-ACP + H+ + NADH → 8-methyl-nonanoyl-ACP + NAD+ | cytosol | 1.3.1.9 | ERR2221101.contigs.RAST.CDS.1640 | -
3OAS8M9: 8-methyl-nonanoyl-ACPmalonyl-[acyl-carrier-protein] C-acyltransferase (decarboxylating) | 8-methyl-nonanoyl-ACP + H+ + Malonyl-[acyl-carrier protein] → 10-methyl-3-oxo-undecanoyl-ACP + acyl carrier protein + CO2 | cytosol | 2.3.1.41 | ERR2221101.contigs.RAST.CDS.345 and (ERR2221101.contigs.RAST.CDS.2368 or ERR2221101.contigs.RAST.CDS.2331) | -
3OAR10M11: 10-methyl-3-oxo-undecanoyl-ACPNADP+ oxidoreductase | 10-methyl-3-oxo-undecanoyl-ACP + H+ + NADPH ⇌ 10-methyl-3-hydroxy-undecanoyl-ACP + NADP+ | cytosol | 1.1.1.100 | ERR2221101.contigs.RAST.CDS.1009 or ERR2221101.contigs.RAST.CDS.1273 | -
FACOAL140i: Fatty-Acid- Coenzyme A Ligase (Tetradecanoate) | ATP + CoA + tetradecanoate (n-C14:0) → AMP + Diphosphate + Tetradecanoyl-CoA (n-C14:0CoA) | cytosol | 6.2.1.3 | ERR2221101.contigs.RAST.CDS.1684 or ERR2221101.contigs.RAST.CDS.1683 or ERR2221101.contigs.RAST.CDS.276 | -
FACOAL160i: C160 Fatty Acid Activation | ATP + CoA + Hexadecanoate (n-C16:0) → AMP + Palmitoyl-CoA (n-C16:0CoA) + Diphosphate | cytosol | 6.2.1.3 | ERR2221101.contigs.RAST.CDS.1683 or ERR2221101.contigs.RAST.CDS.1684 or ERR2221101.contigs.RAST.CDS.276 | -
FACOAL161: Fatty-Acid- Coenzyme A Ligase (Hexadecenoate) | ATP + CoA + Hexadecenoate (n-C16:1) ⇌ AMP + Hexadecenoyl-CoA (n-C16:1CoA) + Diphosphate | cytosol | - | ERR2221101.contigs.RAST.CDS.1683 or ERR2221101.contigs.RAST.CDS.1684 or ERR2221101.contigs.RAST.CDS.276 | -
FACOAL180i: C180 Fatty Acid Activation | ATP + CoA + octadecanoate (n-C18:0) → AMP + Diphosphate + Stearoyl-CoA (n-C18:0CoA) | cytosol | 6.2.1.3 | ERR2221101.contigs.RAST.CDS.1684 or ERR2221101.contigs.RAST.CDS.1683 or ERR2221101.contigs.RAST.CDS.276 | -
FACOAL181i: C181 Fatty Acid Activation | ATP + CoA + octadecenoate (n-C18:1) → AMP + Octadecenoyl-CoA (n-C18:1CoA) + Diphosphate | cytosol | 6.2.1.3 | ERR2221101.contigs.RAST.CDS.276 or ERR2221101.contigs.RAST.CDS.1684 or ERR2221101.contigs.RAST.CDS.1683 | -
FACOALAI15: fatty-acid--CoA ligase (ANTEISO15) | ATP + CoA + Fatty acid (Anteiso-C15:0) ⇌ fa4coa,Anteiso-C15:0 CoA Anteisopentadecanoyl-CoA + AMP + Diphosphate | cytosol | 6.2.1.3 | ERR2221101.contigs.RAST.CDS.276 or ERR2221101.contigs.RAST.CDS.1683 or ERR2221101.contigs.RAST.CDS.1684 | -
FACOALAI17: fatty-acid--CoA ligase (ANTEISO17) | ATP + CoA + Fatty acid (Anteiso-C17:0) ⇌ fa12coa,Anteiso-C17:0 CoA Anteisoheptadecanoyl-CoA + AMP + Diphosphate | cytosol | 6.2.1.3 | ERR2221101.contigs.RAST.CDS.276 or ERR2221101.contigs.RAST.CDS.1684 or ERR2221101.contigs.RAST.CDS.1683 | -
FACOALI14: fatty-acid--CoA ligase (ISO14) | ATP + CoA + Fatty acid (Iso-C14:0) ⇌ AMP + fa1coa,Iso-C14:0 CoA Isotetradecanoyl-CoA + Diphosphate | cytosol | 6.2.1.3 | ERR2221101.contigs.RAST.CDS.1683 or ERR2221101.contigs.RAST.CDS.1684 or ERR2221101.contigs.RAST.CDS.276 | -
FACOALI15: fatty-acid--CoA ligase (ISO15) | ATP + CoA + Fatty acid (Iso-C15:0) ⇌ AMP + fa3coa,Iso-C15:0 CoA Isopentadecanoyl-CoA + Diphosphate | cytosol | 6.2.1.3 | ERR2221101.contigs.RAST.CDS.1683 or ERR2221101.contigs.RAST.CDS.1684 or ERR2221101.contigs.RAST.CDS.276 | -
FACOALI16: fatty-acid--CoA ligase (ISO16) | ATP + CoA + Fatty acid (iso-C16:0) ⇌ AMP + fa6coa,Iso-C16:0 CoA Isohexadecanoyl-CoA + Diphosphate | cytosol | 6.2.1.3 | ERR2221101.contigs.RAST.CDS.1683 or ERR2221101.contigs.RAST.CDS.1684 or ERR2221101.contigs.RAST.CDS.276 | -
FACOALI17: fatty-acid--CoA ligase (ISO17) | ATP + CoA + Fatty acid (Iso-C17:0) ⇌ AMP + fa11coa, Iso-C17:0 CoA Isoheptadecanoyl-CoA + Diphosphate | cytosol | 6.2.1.3 | ERR2221101.contigs.RAST.CDS.276 or ERR2221101.contigs.RAST.CDS.1683 or ERR2221101.contigs.RAST.CDS.1684 | -
KAS14: beta-ketoacyl-ACP synthase | Acetyl-ACP + H+ + Malonyl-[acyl-carrier protein] → acyl carrier protein + Acetoacetyl-ACP + CO2 | cytosol | 2.3.1.41 | ERR2221101.contigs.RAST.CDS.345 and (ERR2221101.contigs.RAST.CDS.2368 or ERR2221101.contigs.RAST.CDS.2331) | -
3OAR40: 3-oxoacyl-[acyl-carrier-protein] reductase (n-C4:0) | Acetoacetyl-ACP + H+ + NADPH ⇌ (3R)-3-Hydroxyacyl-[acyl-carrier protein] + NADP+ | cytosol | 1.1.1.100 | ERR2221101.contigs.RAST.CDS.1273 or ERR2221101.contigs.RAST.CDS.1009 | -
KAS17rev: b-ketoacyl synthetase (n-C18:1), reversed | 8 CO2 + 9 CoA + 7 H2O + 15 NADP+ + octadecenoate (n-C18:1) → Acetyl-CoA + 22 H+ + 8 Malonyl-CoA + 15 NADPH | cytosol | 2.3.1.41 | - | -

Genes: ERR2221101.contigs.RAST.CDS.1273, ERR2221101.contigs.RAST.CDS.1009, ERR2221101.contigs.RAST.CDS.2368, ERR2221101.contigs.RAST.CDS.2331, ERR2221101.contigs.RAST.CDS.345, ERR2221101.contigs.RAST.CDS.1640, ERR2221101.contigs.RAST.CDS.1684, ERR2221101.contigs.RAST.CDS.1683, ERR2221101.contigs.RAST.CDS.276